GCF_002221705.2 (pascalaldo/bigg_models_data): Fructose and mannose metabolism
Organism: an organism or community that the file does not name
8 reactions and 13 genes.
The model file names no subsystems; reactions are grouped by the subsystem or pathway that their identifiers have in BiGG, VMH, KEGG or MetaCyc, so a group may be only a fragment of its pathway.

1. A6PAG
   ATP + D-Galactose => ADP + D-Galactose 6-phosphate + H+  (cytosol)
   Genes: CLOINNGCF_002221705_10870

2. A6PAG2
   ATP + Beta D-Galactose => ADP + D-Galactose 6-phosphate + H+  (cytosol)
   Genes: CLOINNGCF_002221705_10870

3. ABFPT2
   ATP + Beta-D-fructose => ADP + D-Fructose 6-phosphate + H+  (cytosol)

4. CD6P
   CTP + D-Fructose 6-phosphate => CDP + D-Fructose 1,6-bisphosphate + H+  (cytosol)
   Genes: CLOINNGCF_002221705_10615

5. ID6P
   D-Fructose 6-phosphate + ITP => D-Fructose 1,6-bisphosphate + H+ + IDP  (cytosol)
   Genes: CLOINNGCF_002221705_10615

6. UTP:D-fructose-6-phosphate 1-phosphotransferase EC:2.7.1.11 (r0191)
   D-Fructose 6-phosphate + UTP => D-Fructose 1,6-bisphosphate + H+ + UDP  (cytosol)
   Genes: CLOINNGCF_002221705_10615

7. D Fructose 1 phosphate D glyceraldehyde 3 phosphate lyase (FBA2), EC 4.1.2.13
   D-Fructose 1-phosphate <=> Dihydroxyacetone phosphate + D-Glyceraldehyde  (cytosol)
   Genes: CLOINNGCF_002221705_02495 or CLOINNGCF_002221705_12350 or CLOINNGCF_002221705_12755 or CLOINNGCF_002221705_14325 or CLOINNGCF_002221705_16410 or CLOINNGCF_002221705_16600 or CLOINNGCF_002221705_17020

8. D sorbitol dehydrogenase  D fructose producing (SBTD_D2), EC 1.1.1.14, 1.1.1.15
   NAD+ + D-Sorbitol => D-Fructose + H+ + NADH  (cytosol)
   Genes: CLOINNGCF_002221705_14455 or CLOINNGCF_002221705_15640 or CLOINNGCF_002221705_16280 or CLOINNGCF_002221705_16340

Genes: CLOINNGCF_002221705_10870, CLOINNGCF_002221705_10615, CLOINNGCF_002221705_02495, CLOINNGCF_002221705_12350, CLOINNGCF_002221705_12755, CLOINNGCF_002221705_14325, CLOINNGCF_002221705_16410, CLOINNGCF_002221705_16600, CLOINNGCF_002221705_17020, CLOINNGCF_002221705_14455, CLOINNGCF_002221705_15640, CLOINNGCF_002221705_16280, CLOINNGCF_002221705_16340